A KEGG organism pathway
Organism: Glacieibacterium megasporae (Prokaryotes > Bacteria > Alphaproteobacteria > Glacieibacterium)
Derived from the reference map by orthology, which does not show that the pathway is active here.

## Reaction sequence 1
(1) Acetyl-[acyl-carrier protein] + Malonyl-[acyl-carrier protein] => Acetoacetyl-[acp]. Acetyl-[acyl-carrier protein] + Malonyl-[acyl-carrier protein] <=> Acetoacetyl-[acp] + CO2 + Acyl-carrier protein (R04355, EC 2.3.1.179). Catalysed by 3-oxoacyl-[acyl-carrier-protein] synthase II: fabF (KTC28_11675).
(2) Acetoacetyl-[acp] => (3R)-3-Hydroxybutanoyl-[acyl-carrier protein]. (3R)-3-Hydroxybutanoyl-[acyl-carrier protein] + NADP+ <=> Acetoacetyl-[acp] + NADPH + H+ (R04533, EC 1.1.1.100). Catalysed by 3-oxoacyl-[acyl-carrier protein] reductase: KTC28_08865, KTC28_11205, fabG (KTC28_11660), KTC28_15450.
(3) (3R)-3-Hydroxybutanoyl-[acyl-carrier protein] => But-2-enoyl-[acyl-carrier protein]. (3R)-3-Hydroxybutanoyl-[acyl-carrier protein] <=> But-2-enoyl-[acyl-carrier protein] + H2O (R04428, EC 4.2.1.59). Catalysed by 3-hydroxyacyl-[acyl-carrier-protein] dehydratase: fabZ (KTC28_13470).
(4) But-2-enoyl-[acyl-carrier protein] => Butyryl-[acp]. Butyryl-[acp] + NAD+ <=> But-2-enoyl-[acyl-carrier protein] + NADH + H+ (R04429, EC 1.3.1.9). Catalysed by enoyl-[acyl-carrier protein] reductase I: fabI (KTC28_15260); enoyl-[acyl-carrier protein] reductase II: KTC28_07555, KTC28_09230, KTC28_10015. Alternatively: Butyryl-[acp] + NADP+ <=> But-2-enoyl-[acyl-carrier protein] + NADPH + H+ (R04430, EC 1.3.1.10). Catalysed by enoyl-[acyl-carrier protein] reductase I: fabI.
(5) Butyryl-[acp] + Malonyl-[acyl-carrier protein] => 3-Oxohexanoyl-[acp]. Butyryl-[acp] + Malonyl-[acyl-carrier protein] <=> 3-Oxohexanoyl-[acp] + CO2 + Acyl-carrier protein (R04952, EC 2.3.1.179). Catalysed by 3-oxoacyl-[acyl-carrier-protein] synthase II: fabF.
(6) 3-Oxohexanoyl-[acp] => (3R)-3-Hydroxyhexanoyl-[acyl-carrier protein]. (3R)-3-Hydroxyhexanoyl-[acyl-carrier protein] + NADP+ <=> 3-Oxohexanoyl-[acp] + NADPH + H+ (R04953, EC 1.1.1.100). Catalysed by 3-oxoacyl-[acyl-carrier protein] reductase: KTC28_08865, KTC28_11205, fabG, KTC28_15450.
(7) (3R)-3-Hydroxyhexanoyl-[acyl-carrier protein] => trans-Hex-2-enoyl-[acp]. (3R)-3-Hydroxyhexanoyl-[acyl-carrier protein] <=> trans-Hex-2-enoyl-[acp] + H2O (R04954, EC 4.2.1.59). Catalysed by 3-hydroxyacyl-[acyl-carrier-protein] dehydratase: fabZ.
(8) trans-Hex-2-enoyl-[acp] => Hexanoyl-[acp]. Hexanoyl-[acp] + NAD+ <=> trans-Hex-2-enoyl-[acp] + NADH + H+ (R04955, EC 1.3.1.9). Catalysed by enoyl-[acyl-carrier protein] reductase I: fabI; enoyl-[acyl-carrier protein] reductase II: KTC28_07555, KTC28_09230, KTC28_10015. Alternatively: Hexanoyl-[acp] + NADP+ <=> trans-Hex-2-enoyl-[acp] + NADPH + H+ (R04956, EC 1.3.1.10). Catalysed by enoyl-[acyl-carrier protein] reductase I: fabI.
(9) Hexanoyl-[acp] + Malonyl-[acyl-carrier protein] => 3-Oxooctanoyl-[acp]. Hexanoyl-[acp] + Malonyl-[acyl-carrier protein] <=> 3-Oxooctanoyl-[acp] + CO2 + Acyl-carrier protein (R04957, EC 2.3.1.179). Catalysed by 3-oxoacyl-[acyl-carrier-protein] synthase II: fabF.
(10) 3-Oxooctanoyl-[acp] => (3R)-3-Hydroxyoctanoyl-[acyl-carrier protein]. (3R)-3-Hydroxyoctanoyl-[acyl-carrier protein] + NADP+ <=> 3-Oxooctanoyl-[acp] + NADPH + H+ (R04536, EC 1.1.1.100). Catalysed by 3-oxoacyl-[acyl-carrier protein] reductase: KTC28_08865, KTC28_11205, fabG, KTC28_15450.
(11) (3R)-3-Hydroxyoctanoyl-[acyl-carrier protein] => trans-Oct-2-enoyl-[acp]. (3R)-3-Hydroxyoctanoyl-[acyl-carrier protein] <=> trans-Oct-2-enoyl-[acp] + H2O (R04537, EC 4.2.1.59). Catalysed by 3-hydroxyacyl-[acyl-carrier-protein] dehydratase: fabZ.
(12) trans-Oct-2-enoyl-[acp] => Octanoyl-[acp]. Octanoyl-[acp] + NAD+ <=> trans-Oct-2-enoyl-[acp] + NADH + H+ (R04958, EC 1.3.1.9). Catalysed by enoyl-[acyl-carrier protein] reductase I: fabI; enoyl-[acyl-carrier protein] reductase II: KTC28_07555, KTC28_09230, KTC28_10015. Alternatively: Octanoyl-[acp] + NADP+ <=> trans-Oct-2-enoyl-[acp] + NADPH + H+ (R04959, EC 1.3.1.10). Catalysed by enoyl-[acyl-carrier protein] reductase I: fabI.
(13) Octanoyl-[acp] + Malonyl-[acyl-carrier protein] => 3-Oxodecanoyl-[acp]. Octanoyl-[acp] + Malonyl-[acyl-carrier protein] <=> 3-Oxodecanoyl-[acp] + CO2 + Acyl-carrier protein (R04960, EC 2.3.1.179). Catalysed by 3-oxoacyl-[acyl-carrier-protein] synthase II: fabF.
(14) 3-Oxodecanoyl-[acp] => (3R)-3-Hydroxydecanoyl-[acyl-carrier protein]. (3R)-3-Hydroxydecanoyl-[acyl-carrier protein] + NADP+ <=> 3-Oxodecanoyl-[acp] + NADPH (R04534, EC 1.1.1.100). Catalysed by 3-oxoacyl-[acyl-carrier protein] reductase: KTC28_08865, KTC28_11205, fabG, KTC28_15450.
(15) (3R)-3-Hydroxydecanoyl-[acyl-carrier protein] => trans-Dec-2-enoyl-[acp]. (3R)-3-Hydroxydecanoyl-[acyl-carrier protein] <=> trans-Dec-2-enoyl-[acp] + H2O (R04535, EC 4.2.1.59). Catalysed by 3-hydroxyacyl-[acyl-carrier-protein] dehydratase: fabZ.
(16) trans-Dec-2-enoyl-[acp] => Decanoyl-[acp]. Decanoyl-[acp] + NAD+ <=> trans-Dec-2-enoyl-[acp] + NADH + H+ (R04961, EC 1.3.1.9). Catalysed by enoyl-[acyl-carrier protein] reductase I: fabI; enoyl-[acyl-carrier protein] reductase II: KTC28_07555, KTC28_09230, KTC28_10015. Alternatively: Decanoyl-[acp] + NADP+ <=> trans-Dec-2-enoyl-[acp] + NADPH + H+ (R04962, EC 1.3.1.10). Catalysed by enoyl-[acyl-carrier protein] reductase I: fabI.
(17) Decanoyl-[acp] + Malonyl-[acyl-carrier protein] => 3-Oxododecanoyl-[acp]. Decanoyl-[acp] + Malonyl-[acyl-carrier protein] <=> 3-Oxododecanoyl-[acp] + CO2 + Acyl-carrier protein (R04963, EC 2.3.1.179). Catalysed by 3-oxoacyl-[acyl-carrier-protein] synthase II: fabF.
(18) 3-Oxododecanoyl-[acp] => (3R)-3-Hydroxydodecanoyl-[acyl-carrier protein]. (3R)-3-Hydroxydodecanoyl-[acyl-carrier protein] + NADP+ <=> 3-Oxododecanoyl-[acp] + NADPH + H+ (R04964, EC 1.1.1.100). Catalysed by 3-oxoacyl-[acyl-carrier protein] reductase: KTC28_08865, KTC28_11205, fabG, KTC28_15450.
(19) (3R)-3-Hydroxydodecanoyl-[acyl-carrier protein] => trans-Dodec-2-enoyl-[acp]. (3R)-3-Hydroxydodecanoyl-[acyl-carrier protein] <=> trans-Dodec-2-enoyl-[acp] + H2O (R04965, EC 4.2.1.59). Catalysed by 3-hydroxyacyl-[acyl-carrier-protein] dehydratase: fabZ.
(20) trans-Dodec-2-enoyl-[acp] => Dodecanoyl-[acyl-carrier protein]. Dodecanoyl-[acyl-carrier protein] + NAD+ <=> trans-Dodec-2-enoyl-[acp] + NADH + H+ (R04724, EC 1.3.1.9). Catalysed by enoyl-[acyl-carrier protein] reductase I: fabI; enoyl-[acyl-carrier protein] reductase II: KTC28_07555, KTC28_09230, KTC28_10015. Alternatively: Dodecanoyl-[acyl-carrier protein] + NADP+ <=> trans-Dodec-2-enoyl-[acp] + NADPH + H+ (R04725, EC 1.3.1.10). Catalysed by enoyl-[acyl-carrier protein] reductase I: fabI.
(21) Dodecanoyl-[acyl-carrier protein] + Malonyl-[acyl-carrier protein] => 3-Oxotetradecanoyl-[acp]. Dodecanoyl-[acyl-carrier protein] + Malonyl-[acyl-carrier protein] <=> 3-Oxotetradecanoyl-[acp] + CO2 + Acyl-carrier protein (R04726, EC 2.3.1.179). Catalysed by 3-oxoacyl-[acyl-carrier-protein] synthase II: fabF.
(22) 3-Oxotetradecanoyl-[acp] => (3R)-3-Hydroxytetradecanoyl-[acyl-carrier protein]. (3R)-3-Hydroxytetradecanoyl-[acyl-carrier protein] + NADP+ <=> 3-Oxotetradecanoyl-[acp] + NADPH + H+ (R04566, EC 1.1.1.100). Catalysed by 3-oxoacyl-[acyl-carrier protein] reductase: KTC28_08865, KTC28_11205, fabG, KTC28_15450.
(23) (3R)-3-Hydroxytetradecanoyl-[acyl-carrier protein] => trans-Tetradec-2-enoyl-[acp]. (3R)-3-Hydroxytetradecanoyl-[acyl-carrier protein] <=> trans-Tetradec-2-enoyl-[acp] + H2O (R04568, EC 4.2.1.59). Catalysed by 3-hydroxyacyl-[acyl-carrier-protein] dehydratase: fabZ.
(24) trans-Tetradec-2-enoyl-[acp] => Tetradecanoyl-[acp]. Tetradecanoyl-[acp] + NAD+ <=> trans-Tetradec-2-enoyl-[acp] + NADH + H+ (R04966, EC 1.3.1.9). Catalysed by enoyl-[acyl-carrier protein] reductase I: fabI; enoyl-[acyl-carrier protein] reductase II: KTC28_07555, KTC28_09230, KTC28_10015. Alternatively: Tetradecanoyl-[acp] + NADP+ <=> trans-Tetradec-2-enoyl-[acp] + NADPH + H+ (R04967, EC 1.3.1.10). Catalysed by enoyl-[acyl-carrier protein] reductase I: fabI.
(25) Tetradecanoyl-[acp] + Malonyl-[acyl-carrier protein] => 3-Oxohexadecanoyl-[acp]. Tetradecanoyl-[acp] + Malonyl-[acyl-carrier protein] <=> 3-Oxohexadecanoyl-[acp] + CO2 + Acyl-carrier protein (R04968, EC 2.3.1.179). Catalysed by 3-oxoacyl-[acyl-carrier-protein] synthase II: fabF.
(26) 3-Oxohexadecanoyl-[acp] => (3R)-3-Hydroxypalmitoyl-[acyl-carrier protein]. (3R)-3-Hydroxypalmitoyl-[acyl-carrier protein] + NADP+ <=> 3-Oxohexadecanoyl-[acp] + NADPH + H+ (R04543, EC 1.1.1.100). Catalysed by 3-oxoacyl-[acyl-carrier protein] reductase: KTC28_08865, KTC28_11205, fabG, KTC28_15450.
(27) (3R)-3-Hydroxypalmitoyl-[acyl-carrier protein] => trans-Hexadec-2-enoyl-[acp]. (3R)-3-Hydroxypalmitoyl-[acyl-carrier protein] <=> trans-Hexadec-2-enoyl-[acp] + H2O (R04544, EC 4.2.1.59). Catalysed by 3-hydroxyacyl-[acyl-carrier-protein] dehydratase: fabZ.
(28) trans-Hexadec-2-enoyl-[acp] => Hexadecanoyl-[acp]. Hexadecanoyl-[acp] + NAD+ <=> trans-Hexadec-2-enoyl-[acp] + NADH + H+ (R04969, EC 1.3.1.9). Catalysed by enoyl-[acyl-carrier protein] reductase I: fabI; enoyl-[acyl-carrier protein] reductase II: KTC28_07555, KTC28_09230, KTC28_10015. Alternatively: Hexadecanoyl-[acp] + NADP+ <=> trans-Hexadec-2-enoyl-[acp] + NADPH + H+ (R04970, EC 1.3.1.10). Catalysed by enoyl-[acyl-carrier protein] reductase I: fabI.

## Reaction sequence 2 (genes listed for only part of it)
(1) Palmitoyl-CoA => trans-Hexadec-2-enoyl-CoA. Palmitoyl-CoA + FAD <=> trans-Hexadec-2-enoyl-CoA + FADH2 (R01279, EC 1.3.8.7). Catalysed by acyl-CoA dehydrogenase: KTC28_00170, KTC28_09420, KTC28_15440.
(2) trans-Hexadec-2-enoyl-CoA <=> (S)-3-Hydroxyhexadecanoyl-CoA. (S)-3-Hydroxyhexadecanoyl-CoA <=> trans-Hexadec-2-enoyl-CoA + H2O (R04738, EC 4.2.1.17). Catalysed by enoyl-CoA hydratase: KTC28_00490, KTC28_01730; 3-hydroxyacyl-CoA dehydrogenase / enoyl-CoA hydratase / 3-hydroxybutyryl-CoA epimerase: KTC28_17595.
(3) (S)-3-Hydroxyhexadecanoyl-CoA <=> 3-Oxopalmitoyl-CoA. (S)-3-Hydroxyhexadecanoyl-CoA + NAD+ <=> 3-Oxopalmitoyl-CoA + NADH + H+ (R04737, EC 1.1.1.35). Catalysed by 3-hydroxyacyl-CoA dehydrogenase / enoyl-CoA hydratase / 3-hydroxybutyryl-CoA epimerase: KTC28_17595; 3-hydroxyacyl-CoA dehydrogenase: KTC28_13240.
(4) 3-Oxopalmitoyl-CoA <=> Tetradecanoyl-CoA + Acetyl-CoA. Reaction R03991. No gene is listed for this step.
(5) Tetradecanoyl-CoA => trans-Tetradec-2-enoyl-CoA. Tetradecanoyl-CoA + FAD <=> trans-Tetradec-2-enoyl-CoA + FADH2 (R03990, EC 1.3.8.7). Catalysed by acyl-CoA dehydrogenase: KTC28_00170, KTC28_09420, KTC28_15440.
(6) trans-Tetradec-2-enoyl-CoA <=> (S)-3-Hydroxytetradecanoyl-CoA. (S)-3-Hydroxytetradecanoyl-CoA <=> trans-Tetradec-2-enoyl-CoA + H2O (R04740, EC 4.2.1.17). Catalysed by enoyl-CoA hydratase: KTC28_00490, KTC28_01730; 3-hydroxyacyl-CoA dehydrogenase / enoyl-CoA hydratase / 3-hydroxybutyryl-CoA epimerase: KTC28_17595.
(7) (S)-3-Hydroxytetradecanoyl-CoA <=> 3-Oxotetradecanoyl-CoA. (S)-3-Hydroxytetradecanoyl-CoA + NAD+ <=> 3-Oxotetradecanoyl-CoA + NADH (R04739, EC 1.1.1.35). Catalysed by 3-hydroxyacyl-CoA dehydrogenase / enoyl-CoA hydratase / 3-hydroxybutyryl-CoA epimerase: KTC28_17595; 3-hydroxyacyl-CoA dehydrogenase: KTC28_13240.
(8) 3-Oxotetradecanoyl-CoA <=> Lauroyl-CoA + Acetyl-CoA. Reaction R03858. No gene is listed for this step.
(9) Lauroyl-CoA => 2-trans-Dodecenoyl-CoA. Lauroyl-CoA + FAD <=> 2-trans-Dodecenoyl-CoA + FADH2 (R03857, EC 1.3.8.7). Catalysed by acyl-CoA dehydrogenase: KTC28_00170, KTC28_09420, KTC28_15440.
(10) 2-trans-Dodecenoyl-CoA <=> (S)-3-Hydroxydodecanoyl-CoA. (S)-3-Hydroxydodecanoyl-CoA <=> 2-trans-Dodecenoyl-CoA + H2O (R04170, EC 4.2.1.17). Catalysed by enoyl-CoA hydratase: KTC28_00490, KTC28_01730; 3-hydroxyacyl-CoA dehydrogenase / enoyl-CoA hydratase / 3-hydroxybutyryl-CoA epimerase: KTC28_17595.
(11) (S)-3-Hydroxydodecanoyl-CoA <=> 3-Oxododecanoyl-CoA. (S)-3-Hydroxydodecanoyl-CoA + NAD+ <=> 3-Oxododecanoyl-CoA + NADH + H+ (R04741, EC 1.1.1.35). Catalysed by 3-hydroxyacyl-CoA dehydrogenase / enoyl-CoA hydratase / 3-hydroxybutyryl-CoA epimerase: KTC28_17595; 3-hydroxyacyl-CoA dehydrogenase: KTC28_13240.
(12) 3-Oxododecanoyl-CoA <=> Decanoyl-CoA + Acetyl-CoA. Reaction R04742. No gene is listed for this step.
(13) Decanoyl-CoA => trans-Dec-2-enoyl-CoA. Decanoyl-CoA + FAD <=> trans-Dec-2-enoyl-CoA + FADH2 (R04754, EC 1.3.8.7). Catalysed by acyl-CoA dehydrogenase: KTC28_00170, KTC28_09420, KTC28_15440.
(14) trans-Dec-2-enoyl-CoA <=> (S)-Hydroxydecanoyl-CoA. (S)-Hydroxydecanoyl-CoA <=> trans-Dec-2-enoyl-CoA + H2O (R04744, EC 4.2.1.17). Catalysed by enoyl-CoA hydratase: KTC28_00490, KTC28_01730; 3-hydroxyacyl-CoA dehydrogenase / enoyl-CoA hydratase / 3-hydroxybutyryl-CoA epimerase: KTC28_17595.
(15) (S)-Hydroxydecanoyl-CoA <=> 3-Oxodecanoyl-CoA. (S)-Hydroxydecanoyl-CoA + NAD+ <=> 3-Oxodecanoyl-CoA + NADH + H+ (R04743, EC 1.1.1.35). Catalysed by 3-hydroxyacyl-CoA dehydrogenase: KTC28_13240.
(16) 3-Oxodecanoyl-CoA <=> Octanoyl-CoA + Acetyl-CoA. Reaction R03778. No gene is listed for this step.
(17) Octanoyl-CoA => trans-Oct-2-enoyl-CoA. Octanoyl-CoA + FAD <=> trans-Oct-2-enoyl-CoA + FADH2 (R03777, EC 1.3.8.7). Catalysed by acyl-CoA dehydrogenase: KTC28_00170, KTC28_09420, KTC28_15440.
(18) trans-Oct-2-enoyl-CoA <=> (S)-3-Hydroxyoctanoyl-CoA. (S)-3-Hydroxyoctanoyl-CoA <=> trans-Oct-2-enoyl-CoA + H2O (R04746, EC 4.2.1.17). Catalysed by enoyl-CoA hydratase: KTC28_00490, KTC28_01730; 3-hydroxyacyl-CoA dehydrogenase / enoyl-CoA hydratase / 3-hydroxybutyryl-CoA epimerase: KTC28_17595.
(19) (S)-3-Hydroxyoctanoyl-CoA <=> 3-Oxooctanoyl-CoA. (S)-3-Hydroxyoctanoyl-CoA + NAD+ <=> 3-Oxooctanoyl-CoA + NADH + H+ (R04745, EC 1.1.1.35). Catalysed by 3-hydroxyacyl-CoA dehydrogenase / enoyl-CoA hydratase / 3-hydroxybutyryl-CoA epimerase: KTC28_17595; 3-hydroxyacyl-CoA dehydrogenase: KTC28_13240.
(20) 3-Oxooctanoyl-CoA <=> Hexanoyl-CoA + Acetyl-CoA. Reaction R04747. No gene is listed for this step.
(21) Hexanoyl-CoA => trans-Hex-2-enoyl-CoA. Hexanoyl-CoA + FAD <=> trans-Hex-2-enoyl-CoA + FADH2 (R04751, EC 1.3.8.7). Catalysed by acyl-CoA dehydrogenase: KTC28_00170, KTC28_09420, KTC28_15440.
(22) trans-Hex-2-enoyl-CoA <=> (S)-Hydroxyhexanoyl-CoA. (S)-Hydroxyhexanoyl-CoA <=> trans-Hex-2-enoyl-CoA + H2O (R04749, EC 4.2.1.17). Catalysed by enoyl-CoA hydratase: KTC28_00490, KTC28_01730; 3-hydroxyacyl-CoA dehydrogenase / enoyl-CoA hydratase / 3-hydroxybutyryl-CoA epimerase: KTC28_17595.
(23) (S)-Hydroxyhexanoyl-CoA <=> 3-Oxohexanoyl-CoA. (S)-Hydroxyhexanoyl-CoA + NAD+ <=> 3-Oxohexanoyl-CoA + NADH + H+ (R04748, EC 1.1.1.35). Catalysed by 3-hydroxyacyl-CoA dehydrogenase / enoyl-CoA hydratase / 3-hydroxybutyryl-CoA epimerase: KTC28_17595; 3-hydroxyacyl-CoA dehydrogenase: KTC28_13240.
(24) 3-Oxohexanoyl-CoA <=> Butanoyl-CoA + Acetyl-CoA. Acetyl-CoA + Butanoyl-CoA <=> CoA + 3-Oxohexanoyl-CoA (R01177, EC 2.3.1.9). Catalysed by acetyl-CoA C-acetyltransferase: KTC28_00645, KTC28_01745, KTC28_03125, KTC28_03155, KTC28_07185, KTC28_07365, KTC28_09405, KTC28_13215, KTC28_17600.
(25) Butanoyl-CoA <=> Crotonoyl-CoA. Butanoyl-CoA + FAD <=> FADH2 + Crotonoyl-CoA (R01175, EC 1.3.8.7). Catalysed by acyl-CoA dehydrogenase: KTC28_00170, KTC28_09420, KTC28_15440.
(26) Crotonoyl-CoA <=> (S)-3-Hydroxybutanoyl-CoA. (S)-3-Hydroxybutanoyl-CoA <=> Crotonoyl-CoA + H2O (R03026, EC 4.2.1.17). Catalysed by enoyl-CoA hydratase: KTC28_00490, KTC28_01730; 3-hydroxyacyl-CoA dehydrogenase / enoyl-CoA hydratase / 3-hydroxybutyryl-CoA epimerase: KTC28_17595.
(27) (S)-3-Hydroxybutanoyl-CoA <=> Acetoacetyl-CoA. (S)-3-Hydroxybutanoyl-CoA + NAD+ <=> Acetoacetyl-CoA + NADH + H+ (R01975, EC 1.1.1.35). Catalysed by 3-hydroxyacyl-CoA dehydrogenase / enoyl-CoA hydratase / 3-hydroxybutyryl-CoA epimerase: KTC28_17595; 3-hydroxyacyl-CoA dehydrogenase: KTC28_13240.
(28) Acetoacetyl-CoA <=> Acetyl-CoA. 2 Acetyl-CoA <=> CoA + Acetoacetyl-CoA (R00238, EC 2.3.1.9). Catalysed by acetyl-CoA C-acetyltransferase: KTC28_00645, KTC28_01745, KTC28_03125, KTC28_03155, KTC28_07185, KTC28_07365, KTC28_09405, KTC28_13215, KTC28_17600.

## Reaction sequence 3 (genes listed for only part of it)
(1) Acetyl-CoA => Malonyl-CoA. ATP + Acetyl-CoA + HCO3- <=> ADP + Orthophosphate + Malonyl-CoA (R00742, EC 6.4.1.2). Catalysed by acetyl-CoA carboxylase, biotin carboxylase subunit: accC (KTC28_17300); acetyl-CoA carboxylase carboxyl transferase subunit alpha: KTC28_08060; acetyl-CoA carboxylase carboxyl transferase subunit beta: accD (KTC28_06795); acetyl-CoA carboxylase biotin carboxyl carrier protein: accB (KTC28_17295).
(2) Malonyl-CoA => Malonyl-[acyl-carrier protein]. Malonyl-CoA + Acyl-carrier protein <=> CoA + Malonyl-[acyl-carrier protein] (R01626, EC 2.3.1.39). Catalysed by [acyl-carrier-protein] S-malonyltransferase: KTC28_11655.
(3) From the substrate of step 1: Acetyl-CoA => Acetyl-[acyl-carrier protein]. Reaction R01624. No gene is listed for this step.
(4) Acetyl-[acyl-carrier protein] + Malonyl-[acyl-carrier protein] => Acetoacetyl-[acp]. Reaction R04355 (fabF), as in step 1 of reaction sequence 1.
Alternative to steps 3-4: Acetyl-CoA + Malonyl-[acyl-carrier protein] => Acetoacetyl-[acp]. Acetyl-CoA + Malonyl-[acyl-carrier protein] <=> Acetoacetyl-[acp] + CoA + CO2 (R10707, EC 2.3.1.180). Catalysed by 3-oxoacyl-[acyl-carrier-protein] synthase III: KTC28_10305.

## Further reactions
Hexadecanoic acid => Palmitoyl-CoA. ATP + Hexadecanoic acid + CoA <=> AMP + Palmitoyl-CoA + Diphosphate (R01280, EC 6.2.1.3). Catalysed by long-chain-fatty-acid---CoA ligase: KTC28_05900.
Hexadecanoyl-[acp] => 3-Oxostearoyl-[acp]. Hexadecanoyl-[acp] + Malonyl-[acyl-carrier protein] <=> 3-Oxostearoyl-[acp] + Acyl-carrier protein + CO2 (R07762, EC 2.3.1.179). Catalysed by 3-oxoacyl-[acyl-carrier-protein] synthase II: fabF.
3-Oxostearoyl-[acp] => (3R)-3-Hydroxyoctadecanoyl-[acyl-carrier protein]. 3-Oxostearoyl-[acp] + NADPH + H+ <=> (3R)-3-Hydroxyoctadecanoyl-[acyl-carrier protein] + NADP+ (R07763, EC 1.1.1.100). Catalysed by 3-oxoacyl-[acyl-carrier protein] reductase: KTC28_08865, KTC28_11205, fabG, KTC28_15450.
(3R)-3-Hydroxyoctadecanoyl-[acyl-carrier protein] => (2E)-Octadecenoyl-[acp]. (3R)-3-Hydroxyoctadecanoyl-[acyl-carrier protein] <=> (2E)-Octadecenoyl-[acp] + H2O (R07764, EC 2.3.1.-, 4.2.1.-). Catalysed by 3-hydroxyacyl-[acyl-carrier-protein] dehydratase: fabZ.
(2E)-Octadecenoyl-[acp] => Octadecanoyl-[acyl-carrier protein]. (2E)-Octadecenoyl-[acp] + NADH + H+ <=> Octadecanoyl-[acyl-carrier protein] + NAD+ (R07765, EC 1.3.1.9). Catalysed by enoyl-[acyl-carrier protein] reductase I: fabI; enoyl-[acyl-carrier protein] reductase II: KTC28_07555, KTC28_09230, KTC28_10015.

Name of this pathway: Fatty acid metabolism - Glacieibacterium megasporae
KEGG pathway pmea01212
Class: Pathway map

## Modules complete in this genome
beta-Oxidation, acyl-CoA synthesis (M00086)
Fatty acid biosynthesis, initiation (M00082)
Fatty acid biosynthesis, elongation (M00083)
beta-Oxidation (M00087)
